One subsystem of AGORA2 Streptococcus pneumoniae GA47562, a genome-scale metabolic model of Streptococcus pneumoniae GA47562, version 2.01: 3 reactions and 1 gene.

- H2O + 1D-myo-inositol 1-phosphate(2-) -> myo-inositol + phosphate in the cytosol. Myo-Inositol 1-Phosphatase (EC 3.1.3.25), encoded by CN18_RS06120.
- H2O + 1D-myo-inositol 3-phosphate(2-) -> myo-inositol + phosphate in the cytosol. Myo-Inositol 3-Phosphatase (EC 3.1.3.25), encoded by CN18_RS06120.
- H2O + 1D-myo-inositol 4-phosphate(2-) -> myo-inositol + phosphate in the cytosol. Myo-Inositol 4-Phosphatase (EC 3.1.3.25), encoded by CN18_RS06120.

Subsystem: Inositol phosphate metabolism